# O-Antigen nucleotide sugar biosynthesis - Delftia sp. UGAL515B_04
KEGG pathway delu00541
Organism: Delftia sp. UGAL515B_04 (Prokaryotes > Bacteria > Betaproteobacteria > Delftia)
The steps and any description are KEGG's general ones. This genome's genes are matched to them by orthology.
Only part of this genome's gene assignments is listed here.
Class: Metabolism > Glycan biosynthesis and metabolism

## Reactions
* dTDP-glucose => dTDP-4-oxo-6-deoxy-D-glucose. dTDP-glucose <=> dTDP-4-oxo-6-deoxy-D-glucose + H2O (R06513, EC 4.2.1.46). Catalysed by dTDP-glucose 4,6-dehydratase: rfbB (OK021_02045).
* N-Acetyl-alpha-D-glucosamine 1-phosphate => UDP-N-acetyl-alpha-D-glucosamine. UTP + N-Acetyl-alpha-D-glucosamine 1-phosphate <=> Diphosphate + UDP-N-acetyl-alpha-D-glucosamine (R00416, EC 2.7.7.23). Catalysed by bifunctional UDP-N-acetylglucosamine pyrophosphorylase / glucosamine-1-phosphate N-acetyltransferase: glmU (OK021_09475).
